One subsystem of The Consensus Genome-Scale Metabolic Model of Yeast (sys-bio/temp-biomodels), a genome-scale metabolic model of Saccharomyces cerevisiae S288C: 4 reactions and 1 gene.
The model file names no subsystems; reactions are grouped by the subsystem or pathway that their identifiers have in BiGG, VMH, KEGG or MetaCyc, so a group may be only a fragment of its pathway.

1. Fatty aldehyde dehydrogenase HFD1 (EC 1.2.1.3)
   H2O + NAD + trans-3-Chloroallyl aldehyde <=> 2 H+ + NADH + trans-3-Chloroacrylic acid  (cytoplasm)
   Genes: HFD1 [YMR110C]
   KEGG R05237; MetaNetX MNXR109413
   Note: NOTES: added after new annotation (PR #142) | model.S(942,3664) curated (PR #222) | model.S(947,3664) curated (PR #222)

2. Fatty aldehyde dehydrogenase HFD1 (EC 1.2.1.3)
   H2O + NAD + cis-3-Chloroallyl aldehyde <=> 2 H+ + NADH + cis-3-Chloroacrylic acid  (cytoplasm)
   Genes: HFD1 [YMR110C]
   KEGG R05238; MetaNetX MNXR109414
   Note: NOTES: added after new annotation (PR #142) | model.S(942,3665) curated (PR #222) | model.S(947,3665) curated (PR #222)

3. Chloroacetaldehyde:NAD+ oxidoreductase, EC 1.2.1.3
   H2O + NAD + Chloroacetaldehyde <=> 2 H+ + NADH + Chloroacetic acid  (cytoplasm)
   Genes: HFD1 [YMR110C]
   KEGG R05286; MetaNetX MNXR109457
   Note: NOTES: added after new annotation (PR #142) | model.S(601,3666) curated (PR #222)

4. 3-oxopropanoate carboxy-lyase, EC 4.1.1.-, 4.2.1.155
   H+ + 3-oxopropanoate => acetaldehyde + CO2  (cytoplasm)
   KEGG R06973; MetaNetX MNXR110693
   Note: NOTES: metabolites observed in metabolomics data (PR #156)

Subsystem: Chloroalkane and chloroalkene degradation